BiGGr 2605619_6: Exchange and demand reactions
Organism: Escherichia coli O16:H48 (genome 2605619.6)
337 reactions.

Boundary reactions, extracellular space, both ways: hydrogenphosphate; carbon dioxide; iron(3+); hydron; manganese(2+); iron(2+); D-glucopyranose; zinc(2+); magnesium(2+); cob(I)alamin(1-); calcium(2+); nickel(2+); copper(2+); selenate; cobalt(2+); water; molybdate; sulfate; ammonium; potassium(1+); sodium(1+); chloride; dioxygen; tungstate; selenite(2-).
Boundary reactions, extracellular space, leaves the system: L-methionine; L-methionine (S)-S-oxide; N-acetyl-D-glucosamine; cellobiose; (R)-carnitine; hypoxanthine; L-isoleucine zwitterion; choline; (S)-lactate; L-leucine zwitterion; D-gluconate; nitrate; L-ornithinium(1+); L-glutamine; L-proline; glycerol; D-mannopyranose; adenine; gamma-aminobutyric acid; acetate; 2-oxoglutarate(2-); L-alanine; L-argininium(1+); L-aspartate(1-); pyruvate; succinate(2-); thymidine; D-ribofuranose; L-tyrosine; cytidine; 2'-deoxycytidine; fumarate(2-); D-glucitol; L-glutamate(1-); guanine; biotinate; 1,4-butanediammonium; spermidine(3+); thymine; xanthosine; 1-(5-hydroxy-2-oxo-2,3-dihydroimidazol-4-yl)urea; uracil; L-valine zwitterion; 7H-xanthine; 2'-deoxyguanosine; aldehydo-L-arabinose; beta-D-fructofuranose; alpha-D-galactose; D-xylopyranose; 2'-deoxyuridine; formate; glycine; dihydrogen; L-lysinium(1+); L-serine; thiamine(1+); L-tryptophan zwitterion; 2'-deoxyinosine; FMN; glutathione disulfide(2-); trimethylamine N-oxide; acetaldehyde; melibiose; sucrose; alpha,alpha-trehalose; palmitoleate; (R)-lactate; myristoleate; hydrogen sulfide; glutathionate(1-); meso-2,6-diaminopimelic acid dizwitterion; N-acetyl-beta-neuraminate; adenosine 5'-monophosphate(2-); dihydroxyacetone; alpha-L-fucose; D-Methionine; L-tartrate(2-); taurine; Maltopentaose; D-glyceraldehyde; D-glucopyranuronate; NMN(-); carbamimidic acid; beta-D-fructofuranose 6-phosphate(2-); L-rhamnopyranose; tetradecanoate; glycolate; D-glucopyranose 6-phosphate(2-); 2-dehydro-3-deoxy-D-gluconate; S-methyl-L-methionine; galactarate(2-); L-idonate; 3H-indole; trans-3-coumarate; acetoacetate; N-acetyl-D-mannosamine; aldehydo-D-galacturonate; adenosine; inosine; sn-glycerol 3-phosphate(2-); butyrate; lactose; octadecanoate; nicotinate; 2'-deoxyadenosine; D-serine; alpha-D-glucosamine 6-phosphate(1-); cadaverine(2+); oleate; cyanate; D-galactonate; glycine betaine; sulfite; L-ascorbic acid; beta-alanine; agmatinium(2+); myo-inositol hexakisphosphate(12-); hydrogenphosphite; hexanoate; L-lyxopyranose; N-Acetylmuramate; decanoate; aldehydo-D-allose; octanoate; 4-(trimethylammonio)butanoate; L-xylulose; GDP(3-); GTP(4-); trimethylammonium; D-fructofuranuronate; Maltotriose; cobinamide; Aerobactin; Coprogen; methane; cobamamide; propionate; nitric oxide; Flavin adenine dinucleotide oxidized; methanol; Fe(III)dicitrate; Fe(III)hydroxamate; Ferrichrome; Fe-enterobactin; Generic ferrioxamine-Fe-III; 3'-AMP(2-); guanosine 3'-monophosphate(2-); 3'-UMP(2-); D-glycerate; (enterobacterial common antigen)x4 core oligosaccharide lipid A.
Boundary reactions, extracellular space, leaves the system: (R)-malate(2-); mercury(2+); ferroheme b(2-); methanesulfonate; 2',3'-cyclic AMP(1-); 2',3'-cyclic GMP(1-); 2',3'-cyclic UMP(1-); sulfonatoacetate; butane-1-sulfonate; ethanesulfonate; tyraminium; IMP(2-); Fe(III)hydoxamate, unloaded; 2,3-diaminopropionate; cadmium(2+); enterobactin; Ferrichrome minus Fe(III); L-cysteinylglycine zwitterion; N,N'-diacetylchitobiose; guanosine 5'-monophosphate(2-); hydrogen peroxide; uridine 5'-monophosphate(2-); pyridoxaminium(1+); fructosyllysine(1+); Phosphoethanolamine KDO(2)-lipid (A); Hepta-acylated core oligosaccharide lipid A (E. coli); ethanolaminium(1+); hexadecanoate; D-glucarate(2-); D-alanine; D-mannitol; maltose; (R)-pantothenate; L-asparagine; citrate(3-); (S)-malate(2-); nitrite; 2-ammonio-2-deoxy-D-glucopyranose; myo-inositol; L-phenylalanine zwitterion; L-threonine zwitterion; uridine; dodecanoate; D-ribofuranose 5-phosphate(2-); glycerol 2-phosphate(2-); Hepta-acylated KDO(2)-lipid (A); cytidine 5'-monophosphate(2-); Maltohexaose; cytosine; ethanol; glycerophosphatidylethanolamine; phenylacetaldehyde; L-histidine zwitterion; dimethyl sulfoxide; (S)-propane-1,2-diol; 3-phenylpropionate; N-acetyl-alpha-D-glucosamine 1-phosphate(2-); galactitol; 1-phosphonato-alpha-D-glucuronate(3-); O-phosphonato-L-threonine(2-); formaldehyde; pyridoxine; N-acetyl-alpha-D-galactosamine; sulfur dioxide; dimethyl sulfide; N-acetyl-alpha-D-galactosamine 1-phosphate(2-); hydrogen cyanide; O(4)-phosphonatotyrosine(2-); UDP-N-acetyl-alpha-D-glucosamine(2-); UDP-N-acetyl-alpha-D-galactosamine(2-); UDP-alpha-D-glucose(2-); UDP-alpha-D-galactose(2-); UDP-alpha-D-glucuronate(3-); 1,4-alpha-D-glucan; O-phosphonato-L-serine(2-); 5'-xanthylate(2-); 2'-deoxyadenosine 5'-monophosphate(2-); 2'-deoxyinosine 5'-phosphate(2-); isethionate; arsenite(3-); thiocyanate; Ferric 2,3-dihydroxybenzoylserine; Ferroxamine minus Fe(3); choline alfoscerate; sn-glycero-3-phosphoglycerol(1-); 1-(sn-glycero-3-O-phosphonato)-1D-myo-inositol; sn-glycero-3-phosphoserine(1-); 2-phenylethanaminium; 3,4-dihydroxyphenylacetaldehyde; L-cysteine zwitterion; guanosine; orotate; 2-(alpha-D-mannosyl)-D-glycerate; L-methionine (R)-S-oxide; 2'-deoxyguanosine 5'-monophosphate(2-); (4-hydroxyphenyl)acetaldehyde; 3-(3-hydroxyphenyl)propanoate; alpha-D-mannose 6-phosphate(2-); Thiosulfate; dinitrogen oxide; Maltotetraose; D-alanyl-D-alanine zwitterion; dTMP(2-); (R)-lipoic acid; pyridoxal; D-glucopyranose 1-phosphate(2-); L-prolinylglycine zwitterion; beta-D-galactose; dUMP(2-); (R)-propane-1,2-diol; superoxide; alpha-D-galactose 1-phosphate(2-); 2'-deoxycytosine 5'-monophosphate(2-); 2',3'-cyclic CMP(1-); 3'-CMP(2-); 7H-purine-2,6,8-triol; shikimate; Coprogen unloaded (no Fe(III)); silver(1+); D-cysteine zwitterion; O-acetyl-L-serine; copper(1+); aerobactinate(3-); dopaminium(1+); D-tartrate(2-); L-galactonate; L-homoserine; (S)-carnitine; L-alanine-D-glutamate-meso-2,6-diaminoheptanedioate-D-alanine; 5-dehydro-D-gluconate; L-alanine-D-glutamate-meso-2,6-diaminoheptanedioate; psicosyllysine(1+); N-Acetyl-D-glucosamine(anhydrous)N-Acetylmuramic acid; propanal; L-alanyl-D-glutamate(1-); S-methyl-5-thio-D-ribofuranose; L-alanyl-L-glutamate(1-); tetracycline zwitterion; minocycline zwitterion; hydroquinone O-beta-D-glucopyranoside; D-xylonate; (2R,4S)-2-methyltetrahydrofuran-2,3,3,4-tetrol; doxorubicin; 3-sulfopropanediol(1-); caesium(1+); Fusidic acid; methylphosphonate(1-); chloramphenicol; novobiocin; 2-deoxy-D-glucopyranose.
Boundary reactions, extracellular space, leaves the system: 6-sulfo-alpha-D-quinovose(1-); N-(4-aminobenzoyl)-L-glutamate; rifampicin; 1-O-methyl-Beta-D-glucuronate; (-)-quinic acid; 3-hydroxypropionate.
Boundary reactions, cytosol, leaves the system: S-adenosyl-4-methylthio-2-oxobutanoate; 5-deoxy-D-ribose; oxamate; ammonioacetaldehyde; p-cresol; (2R,4S)-2-methyltetrahydrofuran-2,3,3,4-tetrol.